One subsystem of KBase model GCF_000008185.1, a genome-scale metabolic model of Treponema denticola ATCC 35405: 10 reactions and 4 genes.
The model file names no subsystems; reactions are grouped by the subsystem or pathway that their identifiers have in BiGG, VMH, KEGG or MetaCyc, so a group may be only a fragment of its pathway.

- L-Aspartate <=> NH3 + Fumarate in the cytosol. L-Aspartate ammonia-lyase (EC 3.5.1.38, 4.3.1.1), encoded by TDE_RS09450 [TDE1993].
- NADPH + Succinate + 2 H+ => H2O + NADP + 4-Oxobutanoate in the cytosol. Succinate-semialdehyde:NADP+ oxidoreductase (EC 1.2.1.16, 1.2.1.79), no gene assigned.
- L-Glutamate + 4-Oxobutanoate => 2-Oxoglutarate + GABA in the cytosol. 4-Aminobutanoate:2-oxoglutarate aminotransferase (EC 2.6.1.19), no gene assigned.
- H2O + NAD + L-Glutamate <=> NADH + NH3 + 2-Oxoglutarate + H+ in the cytosol. L-Glutamate:NAD+ oxidoreductase (deaminating) (EC 1.4.1.2, 1.4.1.3, 1.4.1.4), encoded by TDE_RS04785 [TDE0997].
- H2O + NADP + L-Glutamate <=> NADPH + NH3 + 2-Oxoglutarate + H+ in the cytosol. L-Glutamate:NADP+ oxidoreductase (deaminating) (EC 1.4.1.3, 1.4.1.4), encoded by TDE_RS04785 [TDE0997].
- NADP + 2 L-Glutamate <=> NADPH + 2-Oxoglutarate + L-Glutamine + H+ in the cytosol. L-Glutamate:NADP+ oxidoreductase (transaminating) (EC 1.4.1.13), encoded by TDE_RS02920 [TDE0603].
- H2O + L-Glutamine => NH3 + L-Glutamate in the cytosol. L-Glutamine amidohydrolase (EC 3.5.1.2, 3.5.1.38, 6.3.5.4), encoded by TDE_RS06705 [TDE1400].
- Pyruvate + L-Glutamate => 2-Oxoglutarate + L-Alanine in the cytosol. L-Alanine:2-oxoglutarate aminotransferase (EC 2.6.1.2), no gene assigned.
- L-Glutamine + D-fructose-6-phosphate => L-Glutamate + D-Glucosamine phosphate in the cytosol. L-glutamine:D-fructose-6-phosphate isomerase (deaminating) (EC 2.6.1.16), no gene assigned.
- ATP + NH3 + L-Aspartate => PPi + AMP + 2 H+ + L-Asparagine in the cytosol. L-Aspartate:ammonia ligase (AMP-forming) (EC 6.3.1.1, 6.3.5.4), no gene assigned.

Subsystem: Alanine, aspartate and glutamate metabolism